Pyrimidine metabolism in Gardnerella vaginalis
Subsystem of 2702.522 (emmamglass/bacterialvaginosis_interactions), a genome-scale metabolic model of Gardnerella vaginalis. It holds 36 reactions and 36 genes.
The model file names no subsystems; reactions are grouped by the subsystem or pathway that their identifiers have in BiGG, VMH, KEGG or MetaCyc, so a group may be only a fragment of its pathway.
Gene identifiers with a prefix, such as gvg:HMPREF0421_20758, appear to be sequence matches in KEGG and can belong to other species.

- H2CO3 + H2O + 2 ATP + L-Glutamine => Carbamoylphosphate + 2 ADP + Phosphate + L-Glutamate + 2 H+ in the cytosol. CARBPSYN-RXN (EC 6.3.5.5), encoded by gvg:HMPREF0421_20758 or haxi:HAALTHF_04080n or gvg:HMPREF0421_20757.
- L-Aspartate + Carbamoylphosphate => Phosphate + H+ + N-Carbamoyl-L-aspartate in the cytosol. ASPCARBTRANS-RXN (EC 2.1.3.2), encoded by gvg:HMPREF0421_20748.
- N-Carbamoyl-L-aspartate + H+ <=> H2O + S-Dihydroorotate in the cytosol. Dihydroorotase (EC 3.5.2.3), encoded by gvg:HMPREF0421_20749.
- S-Dihydroorotate + NAD <=> Orotate + NADH + H+ in the cytosol. (S)-Dihydroorotate:Nad+ Oxidoreductase (EC 1.3.1.14, 1.3.3.2), encoded by gvg:HMPREF0421_20752.
- PPi + H+ + Orotidylic acid <=> PRPP + Orotate in the cytosol. OPRT (EC 2.4.2.10), encoded by bla:BLA_0674 or gvh:HMPREF9231_0811.
- Uracil + PRPP => PPi + H+ + UMP in the cytosol. UMP diphosphorylase (EC 2.4.2.9), encoded by gvg:HMPREF0421_20089.
- ATP + H+ + UMP <=> ADP + UDP in the cytosol. Ump Kinase (EC 2.7.4.14, 2.7.4.22, 2.7.4.4), encoded by ske:Sked_19860 or gvg:HMPREF0421_20809.
- H2O + UMP => Uridine + Phosphate in the cytosol. Rxnqt-4150 (EC 3.1.3.5), encoded by bih:BIP78_1623.
- Phosphate + Uridine <=> Uracil + Ribose 1-phosphate in the cytosol. Uridine:Phosphate Alpha-D-Ribosyltransferase (EC 2.4.2.2, 2.4.2.3), encoded by psyt:DSAG12_03462.
- Phosphate + Deoxyuridine <=> Uracil + deoxyribose-1-phosphate in the cytosol. deoxyuridine:orthophosphate 2-deoxy-D-ribosyltransferase (EC 2.4.2.1, 2.4.2.23, 2.4.2.3), encoded by psyt:DSAG12_03462.
- H2O + H+ + Cytidine <=> NH3 + Uridine in the cytosol. Cytidine Deaminase (EC 3.5.4.5), encoded by gva:HMPREF0424_0498.
- Uridine + TTP <=> H+ + UMP + dTDP in the cytosol. dTTP:uridine 5'-phosphotransferase (EC 2.7.1.48), no gene assigned.
- Uridine + dUTP <=> H+ + UMP + dUDP in the cytosol. dUTP:uridine 5'-phosphotransferase (EC 2.7.1.48), no gene assigned.
- UDP + trdrd <=> H2O + dUDP + trdox in the cytosol. 2'-Deoxyuridine 5'-diphosphate:oxidized-thioredoxin (EC 1.17.4.1), encoded by gvg:HMPREF0421_21332 or mev:Metev_0772 or gvg:HMPREF0421_21333 or jpo:G7058_09485.
- ATP + H+ + dUMP <=> ADP + dUDP in the cytosol. ATP:dUMP phosphotransferase (EC 2.7.4.4, 2.7.4.9), encoded by gvh:HMPREF9231_1283.
- CDP + trdrd <=> dCDP + H2O + trdox in the cytosol. 2'-Deoxycytidine diphosphate:oxidized-thioredoxin 2'-oxidoreductase (EC 1.17.4.1), encoded by gvg:HMPREF0421_21332 or mev:Metev_0772 or gvg:HMPREF0421_21333 or jpo:G7058_09485.
- dCMP + ATP + H+ <=> ADP + dCDP in the cytosol. Cytidylate Kinase (EC 2.7.4.14, 2.7.4.25), encoded by ske:Sked_19860.
- NADPH + H+ + trdox <=> NADP + trdrd in the cytosol. Thioredoxin Reductase (Nadph) (EC 1.6.4.5, 1.8.1.9), encoded by tsm:ASU32_13775 or tvo:TVG1183005 or cmr:Cycma_1744 or gvg:HMPREF0421_20118.
- ATP + H+ + dTMP <=> dTDP + ADP in the cytosol. Thymidylate Kinase (EC 2.7.4.12, 2.7.4.13, 2.7.4.9), encoded by gvh:HMPREF9231_1283.
- Chinone + S-Dihydroorotate <=> Quinol + Orotate in the cytosol. (S)-dihydroorotate:quinone oxidoreductase (EC 1.3.5.2), encoded by gvh:HMPREF9231_1161.
- Orotidylic acid + H+ => CO2 + UMP in the cytosol. ODCase (EC 4.1.1.23), encoded by gvg:HMPREF0421_20750 or gvh:HMPREF9231_0805.
- CMP + ATP + H+ <=> ADP + CDP in the cytosol. Cytidylate Kinase (EC 2.7.4.14, 2.7.4.25), encoded by ske:Sked_19860.
- H2O + dCMP => Deoxycytidine + Phosphate in the cytosol. 5'-Nucleotidase (Dcmp) (EC 3.1.3.-, 3.1.3.5), encoded by bih:BIP78_1623.
- H2O + H+ + Deoxycytidine <=> NH3 + Deoxyuridine in the cytosol. Deoxycytidine aminohydrolase (EC 3.5.4.14, 3.5.4.5), encoded by gva:HMPREF0424_0498.
- H2O + CMP => Cytidine + Phosphate in the cytosol. Cytidine-5'-Monophosphate Phosphohydrolase (EC 3.1.3.5, 3.1.3.91), encoded by bih:BIP78_1623.
- UppppU + H2O => UTP + H+ + UMP in the cytosol. P1,P4-Bis(5'-Uridyl)-Tetraphosphate Uridylohydrolase (EC 3.6.1.17), encoded by pas:Pars_2202.
- H2O + ATP + L-Glutamine + UTP => CTP + ADP + Phosphate + L-Glutamate + 2 H+ in the cytosol. CTP synthase (EC 6.3.4.2), encoded by gvh:HMPREF9231_0452.
- H2O + CTP + H+ <=> NH3 + UTP in the cytosol. CTP aminohydrolase (EC 3.5.4.13), encoded by gvh:HMPREF9231_0072.
- ATP + NH3 + UTP => ADP + Phosphate + CTP + 2 H+ in the cytosol. Utp:Ammonia Ligase (Adp-Forming) (EC 6.3.4.2), encoded by gvh:HMPREF9231_0452.
- dCTP + H2O + H+ <=> dUTP + NH3 in the cytosol. Dctp Deaminase (EC 3.5.4.13), encoded by gvh:HMPREF9231_0072.
- H2O + dUTP => PPi + 2 H+ + dUMP in the cytosol. Dutp Pyrophosphatase (EC 3.6.1.19, 3.6.1.23), encoded by gvg:HMPREF0421_20624 or cst:CLOST_0588 or hadh:FRZ61_49710 or gvh:HMPREF9231_1158.
- dUMP + H2O => Deoxyuridine + Phosphate in the cytosol. 5'-Nucleotidase (Dump) (EC 3.1.3.5), encoded by bih:BIP78_1623.
- 5-10-Methylenetetrahydrofolate + dUMP => dTMP + Dihydrofolate in the cytosol. 5,10-Methylenetetrahydrofolate:dUMP C-methyltransferase (EC 2.1.1.45), encoded by gvg:HMPREF0421_20547.
- dTMP + H2O => Thymidine + Phosphate in the cytosol. 5'-nucleotidase (dTMP) (EC 3.1.3.35, 3.1.3.5), encoded by bih:BIP78_1623.
- H2O + CMP <=> Cytosine + alpha-D-Ribose 5-phosphate in the cytosol. Cytidine-5'-Monophosphate Phosphoribohydrolase (EC 3.2.2.10), encoded by prag:EKN56_03970.
- Pseudouridine + ATP <=> Pseudouridine 5'-phosphate + ADP + H+ in the cytosol. ATP:pseudouridine 5'-phosphotransferase (EC 2.7.1.83), encoded by gvg:HMPREF0421_21148.

Genes: gvg:HMPREF0421_21332, mev:Metev_0772, gvg:HMPREF0421_21333, jpo:G7058_09485, gvg:HMPREF0421_20758, haxi:HAALTHF_04080n, gvg:HMPREF0421_20757, gvg:HMPREF0421_20750, gvh:HMPREF9231_0805, ske:Sked_19860, gvg:HMPREF0421_20809, bih:BIP78_1623, psyt:DSAG12_03462, gvg:HMPREF0421_20752, tsm:ASU32_13775, tvo:TVG1183005, cmr:Cycma_1744, gvg:HMPREF0421_20118, gvh:HMPREF9231_0452, pas:Pars_2202, gvh:HMPREF9231_0072, gvg:HMPREF0421_20624, cst:CLOST_0588, hadh:FRZ61_49710, gvh:HMPREF9231_1158, bla:BLA_0674, gvh:HMPREF9231_0811, gvg:HMPREF0421_20547, prag:EKN56_03970, gvh:HMPREF9231_1283, gva:HMPREF0424_0498, gvh:HMPREF9231_1161, gvg:HMPREF0421_20089, gvg:HMPREF0421_20749, gvg:HMPREF0421_20748, gvg:HMPREF0421_21148